One subsystem of Path2Models BMID000000142270, a genome-scale metabolic model of Mycoplasma gallisepticum NY01_2001.047-5-1P: 23 reactions and 16 genes.
The model assigns no subsystems; reactions are grouped by the KEGG pathway of their KEGG reaction, so a group may be only a fragment of its pathway. Arrows are two-way because the pipeline did not curate directions.

- D-fructofuranose 1,6-bisphosphate(4-) ⇌ D-glyceraldehyde 3-phosphate + glycerone phosphate in the intracellular. D-fructose-1,6-bisphosphate D-glyceraldehyde-3-phosphate-lyase (glycerone-phosphate-forming) (EC 4.1.2.13), encoded by HFMG01NYA_5100.
- H(+) + NADH(2-) + 3-phosphonato-D-glyceroyl phosphate(4-) ⇌ D-glyceraldehyde 3-phosphate + NAD(+) + phosphate in the intracellular. D-glyceraldehyde-3-phosphate:NAD+ oxidoreductase (phosphorylating) (EC 1.2.1.12, 1.2.1.13, 1.2.1.59), encoded by HFMG01NYA_2369 or HFMG01NYA_4380.
- glycerone phosphate ⇌ D-glyceraldehyde 3-phosphate in the intracellular. D-glyceraldehyde-3-phosphate aldose-ketose-isomerase (EC 5.3.1.1), encoded by HFMG01NYA_4501.
- H(+) + 3-phosphonato-D-glyceroyl phosphate(4-) + NADPH ⇌ NADP(+) + D-glyceraldehyde 3-phosphate + phosphate in the intracellular. D-glyceraldehyde-3-phosphate:NADP+ oxidoreductase (phosphorylating) (EC 1.2.1.13, 1.2.1.59), encoded by HFMG01NYA_2369 or HFMG01NYA_4380.
- H(+) + NADH(2-) + pyruvate ⇌ (S)-lactate + NAD(+) in the intracellular. (S)-Lactate:NAD+ oxidoreductase (EC 1.1.1.27), encoded by HFMG01NYA_0474.
- H(+) + NADH(2-) + Enzyme N6-(lipoyl)lysine ⇌ dihydrolipoylprotein + NAD(+) in the intracellular. enzyme N6-(dihydrolipoyl)lysine:NAD+ oxidoreductase (EC 1.8.1.4), encoded by HFMG01NYA_3667 or HFMG01NYA_3671 or HFMG01NYA_3677 or HFMG01NYA_3683.
- dihydrolipoylprotein + acetyl-CoA(4-) ⇌ CoA + [Dihydrolipoyllysine-residue acetyltransferase] S-acetyldihydrolipoyllysine in the intracellular. acetyl-CoA:enzyme N6-(dihydrolipoyl)lysine S-acetyltransferase (EC 2.3.1.12), encoded by HFMG01NYA_3671 or HFMG01NYA_3667 or HFMG01NYA_3677 or HFMG01NYA_3683.
- H(+) + [Dihydrolipoyllysine-residue acetyltransferase] S-acetyldihydrolipoyllysine + Thiamine diphosphate ⇌ 2-Hydroxyethyl-ThPP + Enzyme N6-(lipoyl)lysine in the intracellular. R03270 (EC 1.2.4.1), encoded by HFMG01NYA_3677 or HFMG01NYA_3683 or HFMG01NYA_3667 or HFMG01NYA_3671.
- H(+) + H(+) + pyruvate + Thiamine diphosphate ⇌ CO(2) + 2-Hydroxyethyl-ThPP in the intracellular. pyruvate:thiamin diphosphate acetaldehydetransferase (decarboxylating) (EC 1.2.4.1, 2.2.1.6, 4.1.1.1), encoded by HFMG01NYA_3677 or HFMG01NYA_3683 or HFMG01NYA_3667 or HFMG01NYA_3671.
- H(+) + CO(2) + reduced ferredoxin + acetyl-CoA(4-) ⇌ CoA + oxidized ferredoxin + pyruvate in the intracellular. pyruvate:ferredoxin 2-oxidoreductase (CoA-acetylating) (EC 1.2.7.-, 1.2.7.1), encoded by HFMG01NYA_3667 or HFMG01NYA_3671 or HFMG01NYA_3677 or HFMG01NYA_3683.
- pyruvate + ATP ⇌ H(+) + ADP + phosphoenolpyruvate in the intracellular. ATP:pyruvate 2-O-phosphotransferase (EC 2.7.1.40), encoded by HFMG01NYA_3651.
- H2O + phosphoenolpyruvate ⇌ 2-phospho-D-glycerate in the intracellular. 2-phospho-D-glycerate hydro-lyase (phosphoenolpyruvate-forming) (EC 4.2.1.11), encoded by HFMG01NYA_3880.
- 3-phospho-D-glycerate ⇌ 2-phospho-D-glycerate in the intracellular. 2-Phospho-D-glycerate 2,3-phosphomutase (EC 5.4.2.1, 5.4.2.4), encoded by HFMG01NYA_4495.
- H(+) + D-fructofuranose 1,6-bisphosphate(4-) + ADP ⇌ ATP + beta-D-fructofuranose 6-phosphate(2-) in the intracellular. ATP:D-fructose-6-phosphate 1-phosphotransferase (EC 2.7.1.11), encoded by HFMG01NYA_3654.
- beta-D-fructofuranose 6-phosphate(2-) ⇌ alpha-D-glucose 6-phosphate(2-) in the intracellular. alpha-D-Glucose 6-phosphate ketol-isomerase (EC 5.3.1.9), encoded by HFMG01NYA_4949.
- 2 H(+) + alpha-D-glucose 6-phosphate(2-) + Protein histidine ⇌ D-glucopyranose + Protein N(pi)-phospho-L-histidine in the intracellular. Protein-N(pai)-phosphohistidine:sugar N(pai)-phosphotransferase (EC 2.7.1.69), encoded by HFMG01NYA_0997.
- 2 H(+) + arbutin 6-phosphate + Protein histidine ⇌ hydroquinone O-beta-D-glucopyranoside + Protein N(pi)-phospho-L-histidine in the intracellular. Protein-N(pai)-phosphohistidine:sugar N(pai)-phosphotransferase (EC 2.7.1.69), encoded by HFMG01NYA_0997.
- 2 H(+) + salicin-6-phosphate + Protein histidine ⇌ salicin + Protein N(pi)-phospho-L-histidine in the intracellular. Protein-N(pai)-phosphohistidine:sugar N(pai)-phosphotransferase (EC 2.7.1.69), encoded by HFMG01NYA_0997.
- alpha-D-glucose 6-phosphate(2-) ⇌ beta-D-glucose 6-phosphate(2-) in the intracellular. alpha-D-Glucose 6-phosphate ketol-isomerase (EC 5.1.3.15, 5.3.1.9), encoded by HFMG01NYA_4949.
- beta-D-fructofuranose 6-phosphate(2-) ⇌ beta-D-glucose 6-phosphate(2-) in the intracellular. D-glucose-6-phosphate aldose-ketose-isomerase (EC 5.3.1.9), encoded by HFMG01NYA_4949.
- H2O + D-fructofuranose 1,6-bisphosphate(4-) ⇌ beta-D-fructofuranose 6-phosphate(2-) + phosphate in the intracellular. D-Fructose-1,6-bisphosphate 1-phosphohydrolase (EC 3.1.3.11), encoded by HFMG01NYA_3654.
- H(+) + AMP + D-fructofuranose 1,6-bisphosphate(4-) ⇌ ADP + beta-D-fructofuranose 6-phosphate(2-) in the intracellular. ADP:D-fructose-6-phosphate 1-phosphotransferase (EC 2.7.1.146), encoded by HFMG01NYA_3654.
- 3-phosphonato-D-glyceroyl phosphate(4-) + ADP ⇌ 3-phospho-D-glycerate + ATP in the intracellular. ATP:3-phospho-D-glycerate 1-phosphotransferase (EC 2.7.2.3), encoded by HFMG01NYA_2374.

Subsystem: Glycolysis / Gluconeogenesis